One subsystem of Path2Models BMID000000140818, a genome-scale metabolic model of Bacillus cereus (strain Q1): 1 reaction and 6 genes.
The model assigns no subsystems; reactions are grouped by the KEGG pathway of their KEGG reaction, so a group may be only a fragment of its pathway. Arrows are two-way because the pipeline did not curate directions.

reaction | equation | compartment | EC | gene rule | PMID
Acetyl-CoA:carbon-dioxide ligase (ADP-forming) | H(+) + malonyl-CoA(5-) + ADP + phosphate <=> acetyl-CoA(4-) + ATP + bicarbonate | intracellular | 6.4.1.2 | BCQ_2426 or BCQ_2427 or BCQ_3970 or BCQ_3971 or BCQ_4404 or BCQ_4405 | -

Subsystem: Tetracycline biosynthesis